# 2-Acyl-sn-glycero-3-phosphoglycerol (N-C14:1) metabolism (SMP0684238)

Organism: Shewanella denitrificans
Category: Metabolite Pathway / Metabolic
Propagated by homology from SMP0653534

## Description
The metabolism of 1-Acyl-sn-glycero-3-phosphoethanolamine compounds represents a tightly coordinated sequence of biosynthetic and degradative processes that connect lipid metabolism with central carbon pathways such as glycolysis. The pathway typically begins with the formation of glycerol 3-phosphate, generated through the NADPH-dependent reduction of dihydroxyacetone phosphate (DHAP) by glycerol-3-phosphate dehydrogenase, linking the lipid pathway to glycolytic intermediates. This glycerol 3-phosphate then serves as a foundational scaffold for phospholipid biosynthesis. In the first acylation step, glycerol-3-phosphate acyltransferase transfers an acyl group from a corresponding acyl-CoA (such as lauroyl-, myristoyl-, or palmitoyl-CoA) to the sn-1 position, producing a lysophosphatidic acid (LysoPA) species. A second acyl chain, typically unsaturated, is added at the sn-2 position by 1-acylglycerol-3-phosphate O-acyltransferase, forming a fully acylated phosphatidic acid (PA). This PA is then activated by CDP-diglyceride synthetase using cytidine triphosphate (CTP) to yield CDP-diacylglycerol (CDP-DG), a key intermediate in the biosynthesis of phospholipids. Through the action of phosphatidylserine synthase, L-serine is incorporated to form phosphatidylserine (PS), which is subsequently decarboxylated by phosphatidylserine decarboxylase to produce phosphatidylethanolamine (PE). This PE can then undergo N-acylation of its ethanolamine headgroup, catalyzed by phospholipase A1, which transfers an additional acyl group (often saturated) from an acyl-CoA to form 1-Acyl-sn-glycero-3-phosphoethanolamine (N-acyl-PE). At this point, the N-acyl-PE molecule may function as a membrane-associated signaling or structural lipid. However, it can also be routed back into central metabolism. Glycerophosphoryl diester phosphodiesterase hydrolyzes the compound to yield 1-acyl-sn-glycerol 3-phosphate, ethanolamine, and a proton. The liberated ethanolamine is further catabolized by ethanolamine ammonia-lyase, which converts it into acetaldehyde and ammonia. Acetaldehyde is then oxidized by acetaldehyde dehydrogenase in the presence of NAD⁺ and Coenzyme A to form acetyl-CoA, a core metabolic intermediate that feeds directly into the TCA cycle or glycolysis via the acetyl-CoA.